One subsystem of Context-specific HBEC model from Recon3D via FASTCORE (MSBIDynamics/HMPV-Host-VBOF), a genome-scale metabolic model of Homo sapiens: 16 reactions and 22 genes.

reaction | equation | compartment | EC | gene rule | PMID
Nicotinamide-Nucleotide Adenylyltransferase | ATP + H+ + Nicotinamide Ribotide -> Diphosphate + NAD+ | nucleus | 2.7.7.1 | NMNAT1 | 11027696, 11248244, 12574164
Nicotinate-Nucleotide Adenylyltransferase | ATP + H+ + Nicotinate D-Ribonucleotide -> Diphosphate + Deamino-Nad+ | nucleus | 2.7.7.18 | NMNAT1 | 11027696, 12574164
Deamido-NAD+:Ammonia Ligase (AMP-Forming) | ATP + Ammonium + Deamino-Nad+ -> Diphosphate + H+ + NAD+ + AMP | nucleus | 6.3.5.1 | NADSYN1 | -
NAD (P) Transhydrogenase | NADP+ [mitochondrion] + H+ [cytoplasm] + NADH [mitochondrion] -> H+ [mitochondrion] + NADPH [mitochondrion] + NAD+ [mitochondrion] | several | 1.6.1.2 | NNT or NNT | 12223207, 8647343, 9524818
NAD Kinase | ATP + NAD+ -> H+ + ADP + NADP+ | cytoplasm | 2.7.1.23 | NADK | -
Nicotinate-Nucleotide Diphosphorylase (Carboxylating) | 2 H+ + 5-Phospho-Alpha-D-Ribose 1-Diphosphate + Quinolinic Acid -> CO2 + Diphosphate + Nicotinate D-Ribonucleotide | cytoplasm | 2.4.2.19 | QPRT | 20206212
Nicotinate-Nucleotide Adenylyltransferase | H+ + ATP + Nicotinate D-Ribonucleotide -> Diphosphate + Deamino-Nad+ | cytoplasm | 2.7.7.18 | NMNAT3 or NMNAT2 or NMNAT2 or NMNAT1 | 12574164, 14516279
NAD Synthase (Glutamine-Hydrolysing) | H2O + ATP + L-Glutamine + Deamino-Nad+ -> H+ + NAD+ + L-Glutamate + AMP + Diphosphate | cytoplasm | 6.3.5.1 | NADSYN1 | -
Deamido-NAD+:Ammonia Ligase (AMP-Forming) | Ammonium + ATP + Deamino-Nad+ -> H+ + NAD+ + AMP + Diphosphate | cytoplasm | 6.3.5.1 | NADSYN1 | -
Nicotinate D-Ribonucleotide Phosphohydrolase | H2O + Nicotinate D-Ribonucleotide -> Orthophosphate + Nicotinate D-Ribonucleoside | cytoplasm | 3.1.3.5 | NT5C2 or NT5C or NT5C1B or NT5C1B or NT5C1A or NT5C3A or NT5E | -
Nicotinate D-Ribonucleoside Kinase | ATP + Nicotinate D-Ribonucleoside -> H+ + ADP + Nicotinate D-Ribonucleotide | cytoplasm | 2.7.4.6 | - | -
Purine-Nucleoside Phosphorylase | Orthophosphate + N-Ribosylnicotinamide <-> H+ + Nicotinamide + Alpha-D-Ribose 1-Phosphate | cytoplasm | 2.4.2, 2.4.2.1 | PNP | 14704851, 9030766
Nicotinamide Ribotide (NMN) Synthetase | H+ + Nicotinamide + 5-Phospho-Alpha-D-Ribose 1-Diphosphate -> Diphosphate + Nicotinamide Ribotide | cytoplasm | 2.4.2.12 | NAMPT | 19513556
Nucleotide Phosphatase | H+ + Nicotinate + Alpha-D-Ribose 1-Phosphate -> Orthophosphate + Nicotinate D-Ribonucleoside | cytoplasm | 2.4.2.1 | PNP | -
NAD Nucleosidase | H2O + NAD+ -> H+ + Adenosine-5'-Diphosphate-Ribose + Nicotinamide | cytoplasm | 3.2.2.5 | - | 8382685
Acid Phosphatase | H2O + NADP+ -> Orthophosphate + NAD+ | cytoplasm | 3.1.3.2 | ACP3 or ACP5 or ACP4 or ACP1 or PXYLP1 or ACP6 or ACP7 | -

Subsystem: NAD metabolism